Microbial metabolism in diverse environments - Thiosulfativibrio zosterae
KEGG pathway tzo01120
Organism: Thiosulfativibrio zosterae (Prokaryotes > Bacteria > other Gammaproteobacteria > Thiosulfativibrio)
Derived from the reference map by orthology, which does not show that the pathway is active here.
Class: Pathway map

## Ectoine biosynthesis, aspartate => ectoine (module M00033, complete in this genome)
1) L-Aspartate <=> 4-Phospho-L-aspartate. ATP + L-Aspartate <=> ADP + 4-Phospho-L-aspartate (R00480, EC 2.7.2.4). Catalysed by aspartate kinase: lysC (THMIRHAT_10670).
2) 4-Phospho-L-aspartate <=> L-Aspartate 4-semialdehyde. L-Aspartate 4-semialdehyde + Orthophosphate + NADP+ <=> 4-Phospho-L-aspartate + NADPH + H+ (R02291, EC 1.2.1.11). Catalysed by aspartate-semialdehyde dehydrogenase: asd (THMIRHAT_17050).
3) L-Aspartate 4-semialdehyde <=> L-2,4-Diaminobutanoate. L-Glutamate + L-Aspartate 4-semialdehyde <=> 2-Oxoglutarate + L-2,4-Diaminobutanoate (R06977, EC 2.6.1.76). Catalysed by diaminobutyrate-2-oxoglutarate transaminase: ectB (THMIRHAT_14660).
4) L-2,4-Diaminobutanoate <=> N(gamma)-Acetyldiaminobutyrate. L-2,4-Diaminobutanoate + Acetyl-CoA <=> N(gamma)-Acetyldiaminobutyrate + CoA (R06978, EC 2.3.1.178). Catalysed by L-2,4-diaminobutyric acid acetyltransferase: ectA (THMIRHAT_14650).
5) N(gamma)-Acetyldiaminobutyrate <=> Ectoine. N(gamma)-Acetyldiaminobutyrate <=> H2O + Ectoine (R06979, EC 4.2.1.108). Catalysed by L-ectoine synthase: ectC (THMIRHAT_14670).

## Pentose phosphate pathway, oxidative phase, glucose-6P => ribulose-5P (module M00006, complete in this genome)
1) beta-D-Glucose 6-phosphate <=> D-Glucono-1,5-lactone 6-phosphate. beta-D-Glucose 6-phosphate + NADP+ <=> D-Glucono-1,5-lactone 6-phosphate + NADPH + H+ (R02736, EC 1.1.1.363, 1.1.1.49). Catalysed by glucose-6-phosphate 1-dehydrogenase: zwf (THMIRHAT_14170). Alternatively: beta-D-Glucose 6-phosphate + NAD+ <=> D-Glucono-1,5-lactone 6-phosphate + NADH + H+ (R10907, EC 1.1.1.363). Catalysed by glucose-6-phosphate 1-dehydrogenase: zwf.
2) D-Glucono-1,5-lactone 6-phosphate <=> 6-Phospho-D-gluconate. D-Glucono-1,5-lactone 6-phosphate + H2O <=> 6-Phospho-D-gluconate (R02035, EC 3.1.1.31). Catalysed by 6-phosphogluconolactonase: nagB (THMIRHAT_14160).
3) 6-Phospho-D-gluconate <=> D-Ribulose 5-phosphate. 6-Phospho-D-gluconate + NADP+ <=> D-Ribulose 5-phosphate + CO2 + NADPH + H+ (R01528, EC 1.1.1.44). Catalysed by 6-phosphogluconate dehydrogenase: gnd (THMIRHAT_14180). Alternatively: 6-Phospho-D-gluconate + NAD+ <=> D-Ribulose 5-phosphate + CO2 + NADH + H+ (R10221, EC 1.1.1.343). Catalysed by 6-phosphogluconate dehydrogenase: gnd.

## Phosphate acetyltransferase-acetate kinase pathway, acetyl-CoA => acetate (module M00579, complete in this genome)
1) Acetyl-CoA <=> Acetyl phosphate. Acetyl-CoA + Orthophosphate <=> CoA + Acetyl phosphate (R00230, EC 2.3.1.8). Catalysed by phosphate acetyltransferase: pta (THMIRHAT_01260).
2) Acetyl phosphate <=> Acetate. ATP + Acetate <=> ADP + Acetyl phosphate (R00315, EC 2.7.2.1). Catalysed by acetate kinase: ackA (THMIRHAT_01250).

## Reductive pentose phosphate cycle (Calvin cycle) (module M00165, partly present)
1) CO2 + D-Ribulose 1,5-bisphosphate <=> 3-Phospho-D-glycerate. D-Ribulose 1,5-bisphosphate + CO2 + H2O <=> 2 3-Phospho-D-glycerate (R00024, EC 4.1.1.39). Catalysed by ribulose-bisphosphate carboxylase large chain: cbbL_1 (THMIRHAT_18760), cbbM (THMIRHAT_19180), cbbL_2 (THMIRHAT_21380); ribulose-bisphosphate carboxylase small chain: rbcS_1 (THMIRHAT_18750), rbcS_2 (THMIRHAT_21370).
2) 3-Phospho-D-glycerate <=> 3-Phospho-D-glyceroyl phosphate. ATP + 3-Phospho-D-glycerate <=> ADP + 3-Phospho-D-glyceroyl phosphate (R01512, EC 2.7.2.3). Catalysed by phosphoglycerate kinase: pgk (THMIRHAT_04070).
3) 3-Phospho-D-glyceroyl phosphate <=> D-Glyceraldehyde 3-phosphate. D-Glyceraldehyde 3-phosphate + Orthophosphate + NAD+ <=> 3-Phospho-D-glyceroyl phosphate + NADH + H+ (R01061, EC 1.2.1.12). Catalysed by glyceraldehyde 3-phosphate dehydrogenase (phosphorylating): gap (THMIRHAT_04060).
4) D-Glyceraldehyde 3-phosphate <=> Glycerone phosphate (R01015, EC 5.3.1.1). Catalysed by triosephosphate isomerase (TIM): tpiA (THMIRHAT_16900).
5) D-Glyceraldehyde 3-phosphate + Glycerone phosphate <=> D-Fructose 1,6-bisphosphate. D-Fructose 1,6-bisphosphate <=> Glycerone phosphate + D-Glyceraldehyde 3-phosphate (R01068, EC 4.1.2.13). Catalysed by fructose-bisphosphate aldolase, class II: fba (THMIRHAT_04090).
6) D-Fructose 1,6-bisphosphate <=> D-Fructose 6-phosphate. D-Fructose 1,6-bisphosphate + H2O <=> D-Fructose 6-phosphate + Orthophosphate (R00762, EC 3.1.3.11). Catalysed by fructose-1,6-bisphosphatase I: fbp (THMIRHAT_17490).
7) D-Fructose 6-phosphate + D-Glyceraldehyde 3-phosphate <=> D-Erythrose 4-phosphate + D-Xylulose 5-phosphate (R01067, EC 2.2.1.1). Catalysed by transketolase: tkt1 (THMIRHAT_04050).
8) D-Erythrose 4-phosphate + Glycerone phosphate <=> Sedoheptulose 1,7-bisphosphate. Sedoheptulose 1,7-bisphosphate <=> Glycerone phosphate + D-Erythrose 4-phosphate (R01829, EC 4.1.2.13). Catalysed by fructose-bisphosphate aldolase, class II: fba.
9) From the product of step 7: D-Erythrose 4-phosphate + D-Fructose 6-phosphate <=> Sedoheptulose 7-phosphate + D-Glyceraldehyde 3-phosphate. Reaction R08575. No gene is listed for this step.
10) From the product of step 8: Sedoheptulose 1,7-bisphosphate <=> Sedoheptulose 7-phosphate. Reaction R01845. No gene is listed for this step.
11) Sedoheptulose 7-phosphate + D-Glyceraldehyde 3-phosphate <=> D-Ribose 5-phosphate + D-Xylulose 5-phosphate (R01641, EC 2.2.1.1). Catalysed by transketolase: tkt1.
12) D-Ribose 5-phosphate <=> D-Ribulose 5-phosphate (R01056, EC 5.3.1.6). Catalysed by ribose 5-phosphate isomerase A: rpiA (THMIRHAT_11660).
13) From the product of step 11: D-Xylulose 5-phosphate <=> D-Ribulose 5-phosphate. D-Ribulose 5-phosphate <=> D-Xylulose 5-phosphate (R01529, EC 5.1.3.1). Catalysed by ribulose-phosphate 3-epimerase: THMIRHAT_04270.
14) D-Ribulose 5-phosphate <=> D-Ribulose 1,5-bisphosphate. ATP + D-Ribulose 5-phosphate <=> ADP + D-Ribulose 1,5-bisphosphate (R01523, EC 2.7.1.19). Catalysed by phosphoribulokinase: prk (THMIRHAT_00050).

## Pentose phosphate pathway (Pentose phosphate cycle) (module M00004, partly present)
1) beta-D-Glucose 6-phosphate <=> D-Glucono-1,5-lactone 6-phosphate. Reaction R02736 (zwf), as in step 1 of module M00006. Alternatively: Reaction R10907 (zwf), as in step 1 of module M00006.
2) D-Glucono-1,5-lactone 6-phosphate <=> 6-Phospho-D-gluconate. Reaction R02035 (nagB), as in step 2 of module M00006.
3) 6-Phospho-D-gluconate <=> D-Ribulose 5-phosphate. Reaction R01528 (gnd), as in step 3 of module M00006. Alternatively: Reaction R10221 (gnd), as in step 3 of module M00006.
4) D-Ribulose 5-phosphate <=> D-Xylulose 5-phosphate. Reaction R01529 (THMIRHAT_04270), as in step 13 of module M00165.
5) From the product of step 3: D-Ribulose 5-phosphate <=> D-Ribose 5-phosphate. Reaction R01056 (rpiA), as in step 12 of module M00165.
6) D-Ribose 5-phosphate + D-Xylulose 5-phosphate <=> Sedoheptulose 7-phosphate + D-Glyceraldehyde 3-phosphate. Reaction R01641 (tkt1), as in step 11 of module M00165.
7) Sedoheptulose 7-phosphate + D-Glyceraldehyde 3-phosphate <=> D-Erythrose 4-phosphate + D-Fructose 6-phosphate. Reaction R08575. No gene is listed for this step.
8) D-Erythrose 4-phosphate + D-Xylulose 5-phosphate <=> D-Fructose 6-phosphate + D-Glyceraldehyde 3-phosphate. Reaction R01067 (tkt1), as in step 7 of module M00165.
9) D-Fructose 6-phosphate <=> alpha-D-Glucose 6-phosphate. alpha-D-Glucose 6-phosphate <=> D-Fructose 6-phosphate (R13199, EC 5.3.1.9). Catalysed by glucose-6-phosphate isomerase: pgi (THMIRHAT_07030).
10) alpha-D-Glucose 6-phosphate <=> beta-D-Glucose 6-phosphate (R02739, EC 5.1.3.15, 5.3.1.9). Catalysed by glucose-6-phosphate 1-epimerase: THMIRHAT_01720; glucose-6-phosphate isomerase: pgi.

## Reductive citrate cycle (Arnon-Buchanan cycle) (module M00173, partly present)
1) Acetyl-CoA <=> Pyruvate. 2 Reduced ferredoxin + Acetyl-CoA + CO2 + 2 H+ <=> 2 Oxidized ferredoxin + Pyruvate + CoA (R01196, EC 1.2.7.11). Catalysed by 2-oxoglutarate/2-oxoacid ferredoxin oxidoreductase subunit alpha: THMIRHAT_05020; 2-oxoglutarate/2-oxoacid ferredoxin oxidoreductase subunit beta: THMIRHAT_05030.
2) Pyruvate <=> Phosphoenolpyruvate. ATP + Pyruvate + H2O <=> AMP + Phosphoenolpyruvate + Orthophosphate (R00199, EC 2.7.9.2). Catalysed by pyruvate, water dikinase: ppsA (THMIRHAT_11140).
3) Phosphoenolpyruvate <=> Oxaloacetate. Orthophosphate + Oxaloacetate <=> H2O + Phosphoenolpyruvate + CO2 (R00345, EC 4.1.1.31). Catalysed by phosphoenolpyruvate carboxylase: ppc (THMIRHAT_17820).
4) Oxaloacetate <=> (S)-Malate. Reaction R00342. No gene is listed for this step.
5) (S)-Malate <=> Fumarate. (S)-Malate <=> Fumarate + H2O (R01082, EC 4.2.1.2). Catalysed by fumarate hydratase, class II: fumC (THMIRHAT_10390).
6) Fumarate <=> Succinate. Reaction R02164 or R00402. No gene is listed for this step.
7) Succinate <=> Succinyl-CoA. ATP + Succinate + CoA <=> ADP + Orthophosphate + Succinyl-CoA (R00405, EC 6.2.1.5). Catalysed by succinyl-CoA synthetase alpha subunit: sucD (THMIRHAT_12350); succinyl-CoA synthetase beta subunit: sucC (THMIRHAT_12340).
8) Succinyl-CoA <=> 2-Oxoglutarate. 2 Reduced ferredoxin + Succinyl-CoA + CO2 + 2 H+ <=> 2 Oxidized ferredoxin + 2-Oxoglutarate + CoA (R01197, EC 1.2.7.11, 1.2.7.3). Catalysed by 2-oxoglutarate/2-oxoacid ferredoxin oxidoreductase subunit alpha: THMIRHAT_05020; 2-oxoglutarate/2-oxoacid ferredoxin oxidoreductase subunit beta: THMIRHAT_05030.
9) 2-Oxoglutarate <=> Isocitrate. Isocitrate + NADP+ <=> 2-Oxoglutarate + CO2 + NADPH + H+ (R00267, EC 1.1.1.42). Catalysed by isocitrate dehydrogenase: THMIRHAT_15390.
10) Isocitrate <=> cis-Aconitate. Isocitrate <=> cis-Aconitate + H2O (R01900, EC 4.2.1.3). Catalysed by aconitate hydratase 2 / 2-methylisocitrate dehydratase: THMIRHAT_14090.
11) cis-Aconitate <=> Citrate. Citrate <=> cis-Aconitate + H2O (R01325, EC 4.2.1.3). Catalysed by aconitate hydratase 2 / 2-methylisocitrate dehydratase: THMIRHAT_14090.
12) Citrate <=> (3S)-Citryl-CoA. Reaction R01322. No gene is listed for this step.
13) (3S)-Citryl-CoA <=> Oxaloacetate + Acetyl-CoA. Reaction R00354. No gene is listed for this step.

## Assimilatory nitrate reduction, nitrate => ammonia (module M00531, partly present)
1) Nitrate <=> Nitrite. Nitrite + Acceptor + H2O <=> Nitrate + Reduced acceptor (R00798, EC 1.7.99.-). Catalysed by assimilatory nitrate reductase catalytic subunit: THMIRHAT_14790.
2) Nitrite <=> Ammonia. Ammonia + 3 NAD+ + 2 H2O <=> Nitrite + 3 NADH + 3 H+ (R00787, EC 1.7.1.15, 1.7.1.4). Catalysed by nitrite reductase (NADH) large subunit: THMIRHAT_14820; nitrite reductase (NADH) small subunit: THMIRHAT_14810; nitrite reductase [NAD(P)H] large subunit: THMIRHAT_14830. Alternatively: Ammonia + 3 NADP+ + 2 H2O <=> Nitrite + 3 NADPH + 3 H+ (R00789, EC 1.7.1.4). Catalysed by nitrite reductase [NAD(P)H] large subunit: THMIRHAT_14830.

## Further reactions
* Acetyl-CoA <=> Malonyl-CoA. ATP + Acetyl-CoA + HCO3- <=> ADP + Orthophosphate + Malonyl-CoA (R00742, EC 6.4.1.2). Catalysed by acetyl-CoA carboxylase, biotin carboxylase subunit: accC (THMIRHAT_06120); acetyl-CoA carboxylase carboxyl transferase subunit alpha: accA (THMIRHAT_15250); acetyl-CoA carboxylase carboxyl transferase subunit beta: accD (THMIRHAT_17000); acetyl-CoA carboxylase biotin carboxyl carrier protein: accB (THMIRHAT_06130).
* Oxaloacetate + Acetyl-CoA <=> Citrate. Citrate + CoA <=> Acetyl-CoA + H2O + Oxaloacetate (R00351, EC 2.3.3.5). Catalysed by 2-methylcitrate synthase: THMIRHAT_19860.
* Isocitrate <=> Oxalosuccinate. Isocitrate + NADP+ <=> Oxalosuccinate + NADPH + H+ (R01899, EC 1.1.1.42). Catalysed by isocitrate dehydrogenase: THMIRHAT_15390.
* Oxalosuccinate <=> 2-Oxoglutarate. Oxalosuccinate <=> 2-Oxoglutarate + CO2 (R00268, EC 1.1.1.42). Catalysed by isocitrate dehydrogenase: THMIRHAT_15390.
* 2-Oxoglutarate <=> L-Glutamate. L-Glutamate + NADP+ + H2O <=> 2-Oxoglutarate + Ammonia + NADPH + H+ (R00248, EC 1.4.1.13). Catalysed by glutamate synthase (NADPH) large chain: gltB (THMIRHAT_02400); glutamate synthase (NADPH) small chain: gltD (THMIRHAT_02390).
* 5-Oxopentanoate <=> Glutarate. 5-Oxopentanoate + NAD+ + H2O <=> Glutarate + NADH + H+ (R02401, EC 1.2.1.20). Catalysed by succinate-semialdehyde dehydrogenase / glutarate-semialdehyde dehydrogenase: THMIRHAT_03230.
* Glycine <=> L-Serine. 5,10-Methylenetetrahydrofolate + Glycine + H2O <=> Tetrahydrofolate + L-Serine (R00945, EC 2.1.2.1). Catalysed by glycine hydroxymethyltransferase: glyA2 (THMIRHAT_10210).
* L-Serine <=> Hydroxypyruvate. L-Serine + Glyoxylate <=> Hydroxypyruvate + Glycine (R00588, EC 2.6.1.45). Catalysed by alanine-glyoxylate transaminase / serine-glyoxylate transaminase / serine-pyruvate transaminase: agxT (THMIRHAT_21780).
* D-Glycerate <=> 2-Phospho-D-glycerate. D-Glycerate + ATP <=> 2-Phospho-D-glycerate + ADP (R08572, EC 2.7.1.165). Catalysed by glycerate 2-kinase: THMIRHAT_14550.
* 2-Phospho-D-glycerate <=> Phosphoenolpyruvate. 2-Phospho-D-glycerate <=> Phosphoenolpyruvate + H2O (R00658, EC 4.2.1.11). Catalysed by enolase 1/2/3: eno (THMIRHAT_15210).
* Acetate <=> Acetyl-CoA. ATP + Acetate + CoA <=> AMP + Diphosphate + Acetyl-CoA (R00235, EC 6.2.1.1). Catalysed by acetyl-CoA synthetase: acsA (THMIRHAT_13560).
* Formate + Tetrahydrofolate <=> 10-Formyltetrahydrofolate. Tetrahydrofolate + Formate + ATP <=> ADP + Orthophosphate + 10-Formyltetrahydrofolate (R00943, EC 6.3.4.3). Catalysed by formate--tetrahydrofolate ligase: fhs (THMIRHAT_21820).
* 10-Formyltetrahydrofolate <=> 5,10-Methenyltetrahydrofolate. 5,10-Methenyltetrahydrofolate + H2O <=> 10-Formyltetrahydrofolate + H+ (R01655, EC 3.5.4.9). Catalysed by methylenetetrahydrofolate dehydrogenase (NADP+) / methenyltetrahydrofolate cyclohydrolase: folD (THMIRHAT_12090).
* 5,10-Methenyltetrahydrofolate <=> 5,10-Methylenetetrahydrofolate. 5,10-Methylenetetrahydrofolate + NADP+ <=> 5,10-Methenyltetrahydrofolate + NADPH (R01220, EC 1.5.1.5). Catalysed by methylenetetrahydrofolate dehydrogenase (NADP+) / methenyltetrahydrofolate cyclohydrolase: folD.
* 5,10-Methylenetetrahydrofolate <=> 5-Methyltetrahydrofolate. 5-Methyltetrahydrofolate + NAD+ <=> 5,10-Methylenetetrahydrofolate + NADH + H+ (R07168, EC 1.5.1.54). Catalysed by methylenetetrahydrofolate reductase (NADH): metF (THMIRHAT_05430).
* D-Fructose 6-phosphate <=> D-Fructose 1,6-bisphosphate. ATP + D-Fructose 6-phosphate <=> ADP + D-Fructose 1,6-bisphosphate (R00756, EC 2.7.1.11). Catalysed by ATP-dependent phosphofructokinase / diphosphate-dependent phosphofructokinase: pfp (THMIRHAT_09390).
* Sulfite <=> Hydrogen sulfide. Hydrogen sulfide + 3 NADP+ + 3 H2O <=> Sulfite + 3 NADPH + 3 H+ (R00858, EC 1.8.1.2). Catalysed by sulfite reductase (NADPH) flavoprotein alpha-component: THMIRHAT_03150.
* Thiosulfate <=> Sulfate. Thiosulfate + 5 H2O + 8 Ferricytochrome c <=> 2 Sulfate + 8 Ferrocytochrome c + 10 H+ (R10151). Catalysed by L-cysteine S-thiosulfotransferase: soxA (THMIRHAT_06950); L-cysteine S-thiosulfotransferase: THMIRHAT_06980; S-sulfosulfanyl-L-cysteine sulfohydrolase: soxB (THMIRHAT_11840); sulfane dehydrogenase subunit SoxC: soxC (THMIRHAT_20860); sulfur-oxidizing protein SoxY: soxY (THMIRHAT_06970); sulfur-oxidizing protein SoxZ: THMIRHAT_06960; S-disulfanyl-L-cysteine oxidoreductase SoxD: THMIRHAT_20850.
* Hydrogen sulfide <=> Sulfur. Hydrogen sulfide + 2 Ferricytochrome c <=> Sulfur + 2 Ferrocytochrome c + 2 H+ (R09499, EC 1.8.2.3). Catalysed by sulfide dehydrogenase [flavocytochrome c] flavoprotein chain: fccB-2_1 (THMIRHAT_07270), fccB-2_2 (THMIRHAT_11110), fccB-2_3 (THMIRHAT_19250); cytochrome subunit of sulfide dehydrogenase: THMIRHAT_07280, THMIRHAT_19260.
* (Z)-But-2-ene-1,2,3-tricarboxylate <=> (2S,3R)-3-Hydroxybutane-1,2,3-tricarboxylate. (2S,3R)-3-Hydroxybutane-1,2,3-tricarboxylate <=> (Z)-But-2-ene-1,2,3-tricarboxylate + H2O (R04425, EC 4.2.1.99). Catalysed by aconitate hydratase 2 / 2-methylisocitrate dehydratase: THMIRHAT_14090.
* (S)-Malate <=> Oxaloacetate. (S)-Malate + Quinone <=> Oxaloacetate + Hydroquinone (R00361, EC 1.1.5.4). Catalysed by malate dehydrogenase (quinone): mqo (THMIRHAT_03310).
* Glycolate <=> Glyoxylate. Glycolate + Oxygen <=> Glyoxylate + Hydrogen peroxide (R00475, EC 1.1.3.15). Catalysed by glycolate dehydrogenase FAD-linked subunit: THMIRHAT_21790; glycolate dehydrogenase FAD-binding subunit: glcE (THMIRHAT_21800); glycolate dehydrogenase iron-sulfur subunit: THMIRHAT_21810.
* Glycolate <=> Glyoxylate. Glycolate + Acceptor <=> Glyoxylate + Reduced acceptor (R00476, EC 1.1.99.14). Catalysed by glycolate dehydrogenase FAD-linked subunit: THMIRHAT_21790; glycolate dehydrogenase FAD-binding subunit: glcE; glycolate dehydrogenase iron-sulfur subunit: THMIRHAT_21810.
* Pyruvate <=> Phosphoenolpyruvate. ATP + Pyruvate <=> ADP + Phosphoenolpyruvate (R00200, EC 2.7.1.40). Catalysed by pyruvate kinase: pykA (THMIRHAT_04080).
* Pyruvate <=> Acetyl-CoA. Pyruvate + CoA + NAD+ <=> Acetyl-CoA + CO2 + NADH + H+ (R00209, EC 1.2.1.104). Catalysed by pyruvate dehydrogenase E1 component: aceE (THMIRHAT_09830); dihydrolipoyl dehydrogenase: lpdA (THMIRHAT_09850), THMIRHAT_17460; pyruvate dehydrogenase E2 component (dihydrolipoyllysine-residue acetyltransferase): THMIRHAT_09840.
* Succinate semialdehyde <=> Succinate. Succinate semialdehyde + NAD+ + H2O <=> Succinate + NADH + H+ (R00713, EC 1.2.1.16). Catalysed by succinate-semialdehyde dehydrogenase / glutarate-semialdehyde dehydrogenase: THMIRHAT_03230.
* Succinate semialdehyde <=> Succinate. Succinate semialdehyde + NADP+ + H2O <=> Succinate + NADPH + H+ (R00714, EC 1.2.1.16, 1.2.1.79). Catalysed by succinate-semialdehyde dehydrogenase / glutarate-semialdehyde dehydrogenase: THMIRHAT_03230.
* L-Glutamate <=> L-Glutamine. 2 L-Glutamate + NADP+ <=> L-Glutamine + 2-Oxoglutarate + NADPH + H+ (R00114, EC 1.4.1.13). Catalysed by glutamate synthase (NADPH) large chain: gltB; glutamate synthase (NADPH) small chain: gltD.
* 2-Oxoglutarate <=> Succinyl-CoA. 2-Oxoglutarate + CoA + NAD+ <=> Succinyl-CoA + CO2 + NADH + H+ (R08549, EC 1.2.1.105). Catalysed by dihydrolipoyl dehydrogenase: lpdA, THMIRHAT_17460.
* L-Glutamate <=> L-Glutamyl-tRNA(Glu). tRNA(Glu) + L-Glutamate + ATP <=> L-Glutamyl-tRNA(Glu) + Diphosphate + AMP (R05578, EC 6.1.1.17). Catalysed by glutamyl-tRNA synthetase: gltX (THMIRHAT_14190).
* L-Glutamyl-tRNA(Glu) <=> (S)-4-Amino-5-oxopentanoate. L-Glutamyl-tRNA(Glu) + NADPH + H+ <=> (S)-4-Amino-5-oxopentanoate + tRNA(Glu) + NADP+ (R04109, EC 1.2.1.70). Catalysed by glutamyl-tRNA reductase: hemA (THMIRHAT_19620).
* (S)-4-Amino-5-oxopentanoate <=> 5-Aminolevulinate. 5-Aminolevulinate <=> (S)-4-Amino-5-oxopentanoate (R02272, EC 5.4.3.8). Catalysed by glutamate-1-semialdehyde 2,1-aminomutase: hemL (THMIRHAT_11630).
* 5-Aminolevulinate <=> Porphobilinogen. 2 5-Aminolevulinate <=> Porphobilinogen + 2 H2O (R00036, EC 4.2.1.24). Catalysed by porphobilinogen synthase: hemB (THMIRHAT_20880).
* Porphobilinogen <=> Hydroxymethylbilane. 4 Porphobilinogen + H2O <=> Hydroxymethylbilane + 4 Ammonia (R00084, EC 2.5.1.61). Catalysed by hydroxymethylbilane synthase: hemC (THMIRHAT_01190).
* Hydroxymethylbilane <=> Uroporphyrinogen III. Hydroxymethylbilane <=> Uroporphyrinogen III + H2O (R03165, EC 4.2.1.75). Catalysed by uroporphyrinogen-III synthase: THMIRHAT_01200.
* Uroporphyrinogen III <=> Precorrin 2. 2 S-Adenosyl-L-methionine + Uroporphyrinogen III <=> 2 S-Adenosyl-L-homocysteine + Precorrin 2 (R03194, EC 2.1.1.107). Catalysed by uroporphyrin-III C-methyltransferase / precorrin-2 dehydrogenase / sirohydrochlorin ferrochelatase: cysG (THMIRHAT_14780).
* Precorrin 2 <=> Sirohydrochlorin. Precorrin 2 + NAD+ <=> Sirohydrochlorin + NADH + H+ (R03947, EC 1.3.1.76). Catalysed by uroporphyrin-III C-methyltransferase / precorrin-2 dehydrogenase / sirohydrochlorin ferrochelatase: cysG.
* D-Fructose 6-phosphate <=> D-Fructose 1,6-bisphosphate. Diphosphate + D-Fructose 6-phosphate <=> Orthophosphate + D-Fructose 1,6-bisphosphate (R00764, EC 2.7.1.90). Catalysed by ATP-dependent phosphofructokinase / diphosphate-dependent phosphofructokinase: pfp.
* D-Ribose 5-phosphate <=> 5-Phospho-alpha-D-ribose 1-diphosphate. ATP + D-Ribose 5-phosphate <=> AMP + 5-Phospho-alpha-D-ribose 1-diphosphate (R01049, EC 2.7.6.1). Catalysed by ribose-phosphate pyrophosphokinase: prs (THMIRHAT_19600).
* D-Lysine <=> 6-Amino-2-oxohexanoate. D-Lysine + 2-Oxo acid <=> 6-Amino-2-oxohexanoate + D-Amino acid (R02851, EC 2.6.1.21). Catalysed by D-alanine transaminase: THMIRHAT_07660.
* L-Serine <=> O-Acetyl-L-serine. L-Serine + Acetyl-CoA <=> O-Acetyl-L-serine + CoA (R00586, EC 2.3.1.30). Catalysed by serine O-acetyltransferase: cysE (THMIRHAT_07130).
* L-Serine <=> 5,10-Methylenetetrahydromethanopterin. L-Serine + 5,6,7,8-Tetrahydromethanopterin <=> 5,10-Methylenetetrahydromethanopterin + Glycine + H2O (R09099, EC 2.1.2.1). Catalysed by glycine hydroxymethyltransferase: glyA2.
* 2-Phospho-D-glycerate <=> 3-Phospho-D-glycerate (R01518, EC 5.4.2.11, 5.4.2.12). Catalysed by 2,3-bisphosphoglycerate-dependent phosphoglycerate mutase: THMIRHAT_19020; 2,3-bisphosphoglycerate-independent phosphoglycerate mutase: gpmI (THMIRHAT_02410).
* alpha-D-Glucose 6-phosphate <=> beta-D-Fructose 6-phosphate (R02740, EC 5.3.1.9). Catalysed by glucose-6-phosphate isomerase: pgi.
* L-Aspartate 4-semialdehyde <=> (2S,4S)-4-Hydroxy-2,3,4,5-tetrahydrodipicolinate. L-Aspartate 4-semialdehyde + Pyruvate <=> (2S,4S)-4-Hydroxy-2,3,4,5-tetrahydrodipicolinate + H2O (R10147, EC 4.3.3.7). Catalysed by 4-hydroxy-tetrahydrodipicolinate synthase: dapA (THMIRHAT_11810).
* Xanthine <=> Urate. Xanthine + NAD+ + H2O <=> Urate + NADH + H+ (R02103, EC 1.17.1.4). Catalysed by xanthine dehydrogenase small subunit: xdhA (THMIRHAT_16320); xanthine dehydrogenase large subunit: THMIRHAT_16330.
* 5-Hydroxyisourate <=> 5-Hydroxy-2-oxo-4-ureido-2,5-dihydro-1H-imidazole-5-carboxylate. 5-Hydroxyisourate + H2O <=> 5-Hydroxy-2-oxo-4-ureido-2,5-dihydro-1H-imidazole-5-carboxylate (R06601, EC 3.5.2.17). Catalysed by 5-hydroxyisourate hydrolase: THMIRHAT_16310.
* (S)-Allantoin <=> Allantoate. (S)-Allantoin + H2O <=> Allantoate (R02425, EC 3.5.2.5). Catalysed by allantoinase: THMIRHAT_16280.
* Ammonia <=> L-Glutamine. ATP + L-Glutamate + Ammonia <=> ADP + Orthophosphate + L-Glutamine (R00253, EC 6.3.1.2). Catalysed by glutamine synthetase: THMIRHAT_06250.
* Allantoate <=> (S)-Ureidoglycine. Allantoate + H2O <=> (S)-Ureidoglycine + Ammonia + CO2 (R02423, EC 3.5.3.9). Catalysed by allantoate deiminase: THMIRHAT_16560.
* Acrylic acid <=> Acrylamide. Acrylic acid + Ammonia <=> Acrylamide + H2O (R05551, EC 3.5.1.4). Catalysed by amidase: THMIRHAT_16600.
* O-Succinyl-L-homoserine + Hydrogen sulfide <=> L-Homocysteine + Succinate (R01288, EC 2.5.1.-). Catalysed by O-succinylhomoserine sulfhydrylase: metZ (THMIRHAT_16960).
* Hydrogen sulfide <=> Polysulfide. n Hydrogen sulfide + n Quinone <=> Polysulfide + n Hydroquinone (R10152, EC 1.8.5.4). Catalysed by sulfide:quinone oxidoreductase: THMIRHAT_12270, sqr (THMIRHAT_12880).
* S-Sulfanylglutathione <=> Sulfite. S-Sulfanylglutathione + Oxygen + H2O <=> Glutathione + Sulfite (R08678, EC 1.13.11.18). Catalysed by sulfur dioxygenase: THMIRHAT_14480.
* Thiosulfate <=> Sulfite. Thiosulfate + Cyanide ion <=> Sulfite + Thiocyanate (R01931, EC 2.8.1.1). Catalysed by thiosulfate/3-mercaptopyruvate sulfurtransferase: THMIRHAT_11170, THMIRHAT_11970, sseA1 (THMIRHAT_22120); thiosulfate sulfurtransferase: THMIRHAT_15750.
* D-Glucose 1-phosphate <=> UDP-glucose. UTP + D-Glucose 1-phosphate <=> Diphosphate + UDP-glucose (R00289, EC 2.7.7.9). Catalysed by UTP--glucose-1-phosphate uridylyltransferase: galU (THMIRHAT_07020).
* UDP-glucose <=> UDP-glucuronate. UDP-glucose + H2O + 2 NAD+ <=> UDP-glucuronate + 2 NADH + 2 H+ (R00286, EC 1.1.1.22). Catalysed by UDPglucose 6-dehydrogenase: THMIRHAT_07040.
* O-Phospho-L-serine <=> L-Serine. O-Phospho-L-serine + H2O <=> L-Serine + Orthophosphate (R00582, EC 3.1.3.3). Catalysed by phosphoserine phosphatase: THMIRHAT_07800.
* (R)-Lactate <=> Pyruvate. (R)-Lactate + NAD+ <=> Pyruvate + NADH + H+ (R00704, EC 1.1.1.28). Catalysed by D-lactate dehydrogenase: hslI (THMIRHAT_17320).
* D-Fructose <=> D-Fructose 1-phosphate. ATP + D-Fructose <=> ADP + D-Fructose 1-phosphate (R00866, EC 2.7.1.3). Catalysed by ketohexokinase: THMIRHAT_17430.
* D-Fructose 1-phosphate <=> Glycerone phosphate. D-Fructose 1-phosphate <=> Glycerone phosphate + D-Glyceraldehyde (R02568, EC 4.1.2.13). Catalysed by fructose-bisphosphate aldolase, class II: fba.
* beta-D-Glucose <=> beta-D-Glucose 6-phosphate. ATP + beta-D-Glucose <=> ADP + beta-D-Glucose 6-phosphate (R01600, EC 2.7.1.2). Catalysed by glucokinase: glk_1 (THMIRHAT_05900), glk_2 (THMIRHAT_11910).
* alpha-D-Glucose <=> alpha-D-Glucose 6-phosphate. ATP + alpha-D-Glucose <=> ADP + alpha-D-Glucose 6-phosphate (R01786, EC 2.7.1.2). Catalysed by glucokinase: glk_1, glk_2.
* D-Glucose 1-phosphate <=> alpha-D-Glucose 6-phosphate (R00959, EC 5.4.2.2). Catalysed by phosphoglucomutase: pgm (THMIRHAT_21590); phosphomannomutase / phosphoglucomutase: algC (THMIRHAT_03030).
* Pyridoxamine <=> Pyridoxal. Pyridoxamine + H2O + Oxygen <=> Pyridoxal + Ammonia + Hydrogen peroxide (R01710, EC 1.4.3.5). Catalysed by pyridoxamine 5'-phosphate oxidase: pdxH_1 (THMIRHAT_09120), pdxH_2 (THMIRHAT_19730).
* Pyridoxine <=> Pyridoxal. Pyridoxine + Oxygen <=> Pyridoxal + Hydrogen peroxide (R01711, EC 1.4.3.5). Catalysed by pyridoxamine 5'-phosphate oxidase: pdxH_1, pdxH_2.
* L-Homoserine <=> O-Phospho-L-homoserine. ATP + L-Homoserine <=> ADP + O-Phospho-L-homoserine (R01771, EC 2.7.1.39). Catalysed by homoserine kinase type II: thrB (THMIRHAT_00250).
* O-Phospho-L-homoserine <=> L-Threonine. O-Phospho-L-homoserine + H2O <=> L-Threonine + Orthophosphate (R01466, EC 4.2.3.1). Catalysed by threonine synthase: thrC (THMIRHAT_15110).
* L-Homoserine <=> L-Aspartate 4-semialdehyde. L-Homoserine + NAD+ <=> L-Aspartate 4-semialdehyde + NADH + H+ (R01773, EC 1.1.1.3). Catalysed by homoserine dehydrogenase: hom (THMIRHAT_15120).
* L-Homoserine <=> L-Aspartate 4-semialdehyde. L-Homoserine + NADP+ <=> L-Aspartate 4-semialdehyde + NADPH + H+ (R01775, EC 1.1.1.3). Catalysed by homoserine dehydrogenase: hom.
* L-Homoserine <=> O-Succinyl-L-homoserine. Succinyl-CoA + L-Homoserine <=> CoA + O-Succinyl-L-homoserine (R01777, EC 2.3.1.46). Catalysed by homoserine O-acetyltransferase/O-succinyltransferase: metX (THMIRHAT_03620).
* N-Succinyl-LL-2,6-diaminoheptanedioate <=> LL-2,6-Diaminoheptanedioate. N-Succinyl-LL-2,6-diaminoheptanedioate + H2O <=> Succinate + LL-2,6-Diaminoheptanedioate (R02734, EC 3.5.1.18). Catalysed by succinyl-diaminopimelate desuccinylase: dapE (THMIRHAT_12600).
* LL-2,6-Diaminoheptanedioate <=> meso-2,6-Diaminoheptanedioate (R02735, EC 5.1.1.7). Catalysed by diaminopimelate epimerase: dapF (THMIRHAT_19400).
* meso-2,6-Diaminoheptanedioate <=> L-Lysine. meso-2,6-Diaminoheptanedioate <=> L-Lysine + CO2 (R00451, EC 4.1.1.20). Catalysed by diaminopimelate decarboxylase: lysA (THMIRHAT_03510).
* O-Phospho-L-serine <=> 3-Phosphonooxypyruvate. O-Phospho-L-serine + 2-Oxoglutarate <=> 3-Phosphonooxypyruvate + L-Glutamate (R04173, EC 2.6.1.52). Catalysed by phosphoserine aminotransferase: serC (THMIRHAT_13370).
* 2,3,4,5-Tetrahydrodipicolinate <=> (2S,4S)-4-Hydroxy-2,3,4,5-tetrahydrodipicolinate. 2,3,4,5-Tetrahydrodipicolinate + NAD+ + H2O <=> (2S,4S)-4-Hydroxy-2,3,4,5-tetrahydrodipicolinate + NADH + H+ (R04198, EC 1.17.1.8). Catalysed by 4-hydroxy-tetrahydrodipicolinate reductase: dapB (THMIRHAT_16100).
* 2,3,4,5-Tetrahydrodipicolinate <=> (2S,4S)-4-Hydroxy-2,3,4,5-tetrahydrodipicolinate. 2,3,4,5-Tetrahydrodipicolinate + NADP+ + H2O <=> (2S,4S)-4-Hydroxy-2,3,4,5-tetrahydrodipicolinate + NADPH + H+ (R04199, EC 1.17.1.8). Catalysed by 4-hydroxy-tetrahydrodipicolinate reductase: dapB.
* 2,3,4,5-Tetrahydrodipicolinate <=> N-Succinyl-2-L-amino-6-oxoheptanedioate. Succinyl-CoA + 2,3,4,5-Tetrahydrodipicolinate + H2O <=> CoA + N-Succinyl-2-L-amino-6-oxoheptanedioate (R04365, EC 2.3.1.117). Catalysed by 2,3,4,5-tetrahydropyridine-2,6-dicarboxylate N-succinyltransferase: dapD (THMIRHAT_12620).
* N-Succinyl-LL-2,6-diaminoheptanedioate <=> N-Succinyl-2-L-amino-6-oxoheptanedioate. N-Succinyl-LL-2,6-diaminoheptanedioate + 2-Oxoglutarate <=> N-Succinyl-2-L-amino-6-oxoheptanedioate + L-Glutamate (R04475, EC 2.6.1.17). Catalysed by acetylornithine/N-succinyldiaminopimelate aminotransferase: argD (THMIRHAT_06350).
* Urea-1-carboxylate <=> CO2. Urea-1-carboxylate + H2O <=> 2 CO2 + 2 Ammonia (R00005, EC 3.5.1.54). Catalysed by allophanate hydrolase: THMIRHAT_16460.
* 2-Phenylacetamide <=> Phenylacetic acid. 2-Phenylacetamide + H2O <=> Phenylacetic acid + Ammonia (R02540, EC 3.5.1.4). Catalysed by amidase: THMIRHAT_16600.
* Benzamide <=> Benzoate. Benzamide + H2O <=> Benzoate + Ammonia (R05590, EC 3.5.1.4). Catalysed by amidase: THMIRHAT_16600.
* Trinitrotoluene <=> 4-Hydroxylamino-2,6-dinitrotoluene. Trinitrotoluene + 2 NADPH + 2 H+ <=> 4-Hydroxylamino-2,6-dinitrotoluene + 2 NADP+ + H2O (R08014, EC 1.-.-.-). Catalysed by N-ethylmaleimide reductase: THMIRHAT_10010.
* Trinitrotoluene <=> 4-Hydroxylamino-2,6-dinitrotoluene. Trinitrotoluene + 2 NADH + 2 H+ <=> 4-Hydroxylamino-2,6-dinitrotoluene + 2 NAD+ + H2O (R08017, EC 1.-.-.-). Catalysed by N-ethylmaleimide reductase: THMIRHAT_10010.
* Trinitrotoluene <=> 2-Hydroxylamino-4,6-dinitrotoluene. Trinitrotoluene + 2 NADH + 2 H+ <=> 2-Hydroxylamino-4,6-dinitrotoluene + 2 NAD+ + H2O (R08042, EC 1.-.-.-). Catalysed by N-ethylmaleimide reductase: THMIRHAT_10010.
* Oxamate <=> Ammonia + Oxalate. Oxamate + H2O <=> Oxalate + Ammonia (R11617, EC 3.5.1.126). Catalysed by oxamate amidohydrolase: THMIRHAT_16590.
* Guanidine <=> Carboxyguanidine. ATP + Guanidine + HCO3- <=> ADP + Orthophosphate + Carboxyguanidine (R13626, EC 6.3.4.26). Catalysed by urea/guanidine carboxylase: THMIRHAT_16450.

## Modules complete in this genome
* Ectoine biosynthesis, aspartate => ectoine (M00033)
* Pentose phosphate pathway, oxidative phase, glucose-6P => ribulose-5P (M00006)
* Sulfur oxidation, SOX system, thiosulfate => sulfate (M00595)
* Phosphate acetyltransferase-acetate kinase pathway, acetyl-CoA => acetate (M00579)
* Sulfide oxidation, sulfide => sulfur (M00985)
